One subsystem of bigg_universe (cdanielmachado/carveme), a genome-scale metabolic model of an organism or community that the file does not name: 131 reactions.
The model file names no subsystems; reactions are grouped by the subsystem or pathway that their identifiers have in BiGG, VMH, KEGG or MetaCyc, so a group may be only a fragment of its pathway.

- R-3-Hydroxybutanoyl-acyl-carrier protein <=> But-2-enoyl-[acyl-carrier protein] + H2O in the cytosol. 3R-3-Hydroxybutanoyl-acyl-carrier-protein hydro-lyase, no gene assigned.
- R-3-hydroxypalmitoyl-acyl-carrierprotein- <=> H2O + Trans-Hexadec-2-enoyl-[acyl-carrier protein] in the cytosol. 3-hydroxyacyl-[acyl-carrier-protein] dehydratase (n-C16:0), no gene assigned.
- H+ + NADPH + Trans-Hexadec-2-enoyl-[acyl-carrier protein] <=> Hexadecanoyl-acp + NADP+ in the cytosol. Hexadecanoyl-acyl-carrier protein malonyl-CoA, no gene assigned.
- H+ + Hexadecanoyl-acp + Malonyl-[acyl-carrier protein] <=> 3-Oxooctodecanoyl-ACP + Acyl carrier protein + CO2 in the cytosol. 3-Oxooctodecanoyl-ACP malonyl-acyl-carrier-protein C-acyltransferase decarboxylating, no gene assigned.
- 3-Oxooctodecanoyl-ACP + H+ + NADPH <=> 3-Hydroxyoctodecanoyl-ACP + NADP+ in the cytosol. 3-Hydroxyoctodecanoyl-ACP NADP oxidoreductase, no gene assigned.
- 3-Hydroxyoctodecanoyl-ACP <=> H2O + Trans-Octodec-2-enoyl-ACP in the cytosol. Trans-Octodec-2-enoyl-ACP hydro-lyase, no gene assigned.
- H+ + NADPH + Trans-Octodec-2-enoyl-ACP <=> NADP+ + Octodecanoyl-ACP in the cytosol. Trans-Octodec-2-enoyl-ACP NAD oxidoreductase A-specific, no gene assigned.
- H+ + Malonyl-[acyl-carrier protein] + Octodecanoyl-ACP <=> 3-Oxo-veganoyl-ACP + Acyl carrier protein + CO2 in the cytosol. 3-oxoacyl-[acyl-carrier-protein] synthase (n-C20:0), no gene assigned.
- 3-Oxo-veganoyl-ACP + H+ + NADPH <=> 3-Hydroxyveganoyl-ACP + NADP+ in the cytosol. 3-Hydroxydodecanoyl-ACP NADP oxidoreductase, no gene assigned.
- 3-Hydroxyveganoyl-ACP <=> H2O + Trans-veg-2-enoyl-ACP in the cytosol. 3-hydroxyacyl-[acyl-carrier-protein] dehydratase (n-C20:0), no gene assigned.
- H+ + NADPH + Trans-veg-2-enoyl-ACP <=> NADP+ + Veganoyl-ACP in the cytosol. Enoyl-[acyl-carrier-protein] reductase (NADH) (n-C20-:0), no gene assigned.
- 10-methyl-dodecanoyl-ACP + H+ + Malonyl-[acyl-carrier protein] <=> 12-methyl-3-oxo-tetra-decanoyl-ACP + Acyl carrier protein + CO2 in the cytosol. 10-methyl-dodecanoyl-ACP malonyl-acyl-carrier-protein C-acyltransferase decarboxylating, no gene assigned.
- 12-methyl-3-oxo-tetra-decanoyl-ACP + H+ + NADPH <=> 12-methyl-3-hydroxy-tetra-decanoyl-ACP + NADP+ in the cytosol. 12-methyl-3-oxo-tetra-decanoyl-ACP NADP oxidoreductase, no gene assigned.
- 12-methyl-3-hydroxy-tetra-decanoyl-ACP <=> 12-methyl-trans-tetra-dec-2-enoyl-ACP + H2O in the cytosol. 12-methyl-3-hydroxy-tetra-decanoyl-ACP hydro-lyase, no gene assigned.
- 12-methyl-trans-tetra-dec-2-enoyl-ACP + H+ + NADPH <=> 12methedecACP c + NADP+ in the cytosol. 12-methyl-trans-tetra-dec-2-enoyl-ACP NAD oxidoreductase A-specific, no gene assigned.
- 12methedecACP c + H+ + Malonyl-[acyl-carrier protein] <=> 14-methyl-3-oxo-hexa-decanoyl-ACP + Acyl carrier protein + CO2 in the cytosol. 12-methyl-tetra-decanoyl-ACP malonyl-acyl-carrier-protein C-acyltransferase decarboxylating, no gene assigned.
- 14-methyl-3-oxo-hexa-decanoyl-ACP + H+ + NADPH <=> 14-methyl-3-hydroxy-hexa-decanoyl-ACP + NADP+ in the cytosol. 14-methyl-3-oxo-hexa-decanoyl-ACP NADP oxidoreductase, no gene assigned.
- 14-methyl-3-hydroxy-hexa-decanoyl-ACP <=> 14-methyl-trans-hexa-dec-2-enoyl-ACP + H2O in the cytosol. 14-methyl-3-hydroxy-hexa-decanoyl-ACP hydro-lyase, no gene assigned.
- 14-methyl-trans-hexa-dec-2-enoyl-ACP + H+ + NADPH <=> 14-methyl-hexa-decanoyl-ACP + NADP+ in the cytosol. 14-methyl-trans-hexa-dec-2-enoyl-ACP NAD oxidoreductase A-specific, no gene assigned.
- 14-methyl-hexa-decanoyl-ACP + H+ + Malonyl-[acyl-carrier protein] <=> 16-methyl-3-oxo-hexa-decanoyl-ACP + Acyl carrier protein + CO2 in the cytosol. 14-methyl-hexa-decanoyl-ACP C-acyltransferase decarboxylating, no gene assigned.
- 16-methyl-3-oxo-hexa-decanoyl-ACP + H+ + NADPH <=> 16-methyl-3-hydroxy-hexa-decanoyl-ACP + NADP+ in the cytosol. 16-methyl-3-hydroxy-hexa-decanoyl-ACP hydro-lyase, no gene assigned.
- 16-methyl-3-hydroxy-hexa-decanoyl-ACP <=> 16-methyl-trans-hexa-dec-2-enoyl-ACP + H2O in the cytosol. 16-methyl-3-hydroxy-hexa-decanoyl-ACP hydro-lyase, no gene assigned.
- 16-methyl-trans-hexa-dec-2-enoyl-ACP + H+ + NADPH <=> 16-methyl-hexa-decanoyl-ACP + NADP+ in the cytosol. 16-methyl-trans-hexa-dec-2-enoyl-ACP NAD, no gene assigned.
- 10-methyl-undecanoyl-ACP + H+ + Malonyl-[acyl-carrier protein] <=> 12-methyl-3-oxo-tridecanoyl-ACP + Acyl carrier protein + CO2 in the cytosol. 10-methyl-undecanoyl-ACP malonyl-acyl-carrier-protein C-acyltransferase decarboxylating, no gene assigned.
- 12-methyl-3-oxo-tridecanoyl-ACP + H+ + NADPH <=> 12-methyl-3-hydroxy-tridecanoyl-ACP + NADP+ in the cytosol. 12-methyl-3-oxo-tridecanoyl-ACP NADP oxidoreductase, no gene assigned.
- 12-methyl-3-hydroxy-tridecanoyl-ACP <=> 12-methyl-trans-tridec-2-enoyl-ACP + H2O in the cytosol. 12-methyl-3-hydroxy-tridecanoyl-ACP hydro-lyase, no gene assigned.
- 12-methyl-trans-tridec-2-enoyl-ACP + H+ + NADPH <=> 12-methyl-tridecanoyl-ACP + NADP+ in the cytosol. 12-methyl-trans-tridec-2-enoyl-ACP NAD oxidoreductase A-specific, no gene assigned.
- 12-methyl-tridecanoyl-ACP + H+ + Malonyl-[acyl-carrier protein] <=> 14-methyl-3-oxo-pentadecanoyl-ACP + Acyl carrier protein + CO2 in the cytosol. 12-methyl-tridecanoyl-ACP malonyl-acyl-carrier-protein C-acyltransferase decarboxylating, no gene assigned.
- 14-methyl-3-oxo-pentadecanoyl-ACP + H+ + NADPH <=> 14-methyl-3-hydroxy-pentadecanoyl-ACP + NADP+ in the cytosol. 14-methyl-3-oxo-pentadecanoyl-ACP NADP oxidoreductase, no gene assigned.
- 14-methyl-3-hydroxy-pentadecanoyl-ACP <=> 14-methyl-trans-pentadec-2-enoyl-ACP + H2O in the cytosol. 14-methyl-3-hydroxy-pentadecanoyl-ACP hydro-lyase, no gene assigned.
- 14-methyl-trans-pentadec-2-enoyl-ACP + H+ + NADPH <=> 14-methyl-pentadecanoyl-ACP + NADP+ in the cytosol. 14-methyl-trans-pentadec-2-enoyl-ACP NAD oxidoreductase A-specific, no gene assigned.
- 14-methyl-pentadecanoyl-ACP + H+ + Malonyl-[acyl-carrier protein] <=> 16-methyl-3-oxo-pentadecanoyl-ACP + Acyl carrier protein + CO2 in the cytosol. 14-methyl-tridecanoyl-ACP malonyl-acyl-carrier-protein C-acyltransferase, no gene assigned.
- 16-methyl-3-oxo-pentadecanoyl-ACP + H+ + NADPH <=> 16-methyl-3-hydroxy-pentadecanoyl-ACP + NADP+ in the cytosol. 16-methyl-3-oxo-pentadecanoyl-ACP NADP oxidoreductase, no gene assigned.
- 16-methyl-3-hydroxy-pentadecanoyl-ACP <=> 16-methyl-trans-pentadec-2-enoyl-ACP NAD oxidoreductase A-specific + H2O in the cytosol. 16-methyl-3-hydroxy-pentadecanoyl-ACP hydro-lyase, no gene assigned.
- 16-methyl-trans-pentadec-2-enoyl-ACP NAD oxidoreductase A-specific + H+ + NADPH <=> 16-methyl-pentadecanoyl-ACP + NADP+ in the cytosol. 14-methyl-trans-pentadec-2-enoyl-ACP NAD oxidoreductase A-specifi, no gene assigned.
- 11-methyl-dodecanoyl-ACP + H+ + Malonyl-[acyl-carrier protein] <=> 13-methyl-3-oxo-tetra-decanoyl-ACP + Acyl carrier protein + CO2 in the cytosol. 11-methyl-dodecanoyl-ACP malonyl-acyl-carrier-protein C-acyltransferase decarboxylating, no gene assigned.
- 13-methyl-3-oxo-tetra-decanoyl-ACP + H+ + NADPH <=> 13-methyl-3-hydroxy-tetra-decanoyl-ACP + NADP+ in the cytosol. 13-methyl-3-oxo-tetra-decanoyl-ACP NADP oxidoreductase, no gene assigned.
- 13-methyl-3-hydroxy-tetra-decanoyl-ACP <=> 13-methyl-trans-tetra-dec-2-enoyl-ACP + H2O in the cytosol. 13-methyl-3-hydroxy-tetra-decanoyl-ACP hydro-lyase, no gene assigned.
- 13-methyl-trans-tetra-dec-2-enoyl-ACP + H+ + NADPH <=> 13-methyl-tetra-decanoyl-ACP + NADP+ in the cytosol. 13-methyl-trans-tetra-dec-2-enoyl-ACP NAD oxidoreductase A-specific, no gene assigned.
- 13-methyl-tetra-decanoyl-ACP + H+ + Malonyl-[acyl-carrier protein] <=> 15-methyl-3-oxo-hexa-decanoyl-ACP + Acyl carrier protein + CO2 in the cytosol. 13-methyl-tetra-decanoyl-ACP malonyl-acyl-carrier-protein C-acyltransferase decarboxylating, no gene assigned.
- 15-methyl-3-oxo-hexa-decanoyl-ACP + H+ + NADPH <=> 15-methyl-3-hydroxy-hexa-decanoyl-ACP + NADP+ in the cytosol. 15-methyl-3-oxo-hexa-decanoyl-ACP NADP oxidoreductase, no gene assigned.
- 15-methyl-3-hydroxy-hexa-decanoyl-ACP <=> 15-methyl-trans-hexa-dec-2-enoyl-ACP + H2O in the cytosol. 15-methyl-3-hydroxy-hexa-decanoyl-ACP hydro-lyase, no gene assigned.
- 15-methyl-trans-hexa-dec-2-enoyl-ACP + H+ + NADPH <=> 15-methyl-hexa-decanoyl-ACP + NADP+ in the cytosol. 15-methyl-trans-hexa-dec-2-enoyl-ACP NAD oxidoreductase A-specific, no gene assigned.
- 15-methyl-hexa-decanoyl-ACP + H+ + Malonyl-[acyl-carrier protein] <=> 17-methyl-3-oxo-hexa-decanoyl-ACP + Acyl carrier protein + CO2 in the cytosol. 15-methyl-hexa-decanoyl-ACP C-acyltransferase decarboxylating, no gene assigned.
- 17-methyl-3-oxo-hexa-decanoyl-ACP + H+ + NADPH <=> 17-methyl-3-hydroxy-hexa-decanoyl-ACP + NADP+ in the cytosol. 17-methyl-3-hydroxy-hexa-decanoyl-ACP hydro-lyase, no gene assigned.
- 17-methyl-3-hydroxy-hexa-decanoyl-ACP <=> 17-methyl-trans-hexa-dec-2-enoyl-ACP + H2O in the cytosol. 17-methyl-3-hydroxy-hexa-decanoyl-ACP hydro-lyase, no gene assigned.
- 17-methyl-trans-hexa-dec-2-enoyl-ACP + H+ + NADPH <=> 17-methyl-hexa-decanoyl-ACP + NADP+ in the cytosol. 17-methyl-trans-hexa-dec-2-enoyl-ACP NAD, no gene assigned.
- 2-Methylbutanoyl-CoA + Acyl carrier protein <=> 2-methylbutyryl-ACP + CoA in the cytosol. 2-methylbutanoyl-CoA acyl-carrier-protein transferase, no gene assigned.
- 2-methylbutyryl-ACP + H+ + Malonyl-[acyl-carrier protein] <=> 4-methyl-3-oxo-hexanoyl-ACP + Acyl carrier protein + CO2 in the cytosol. 4-methyl-3-oxo-hexanoyl-ACP malonyl-acyl-carrier-protein C-acyltransferase decarboxylating, no gene assigned.
- 4-methyl-3-oxo-hexanoyl-ACP + H+ + NADPH <=> 4-methyl-3-hydroxy-hexanoyl-ACP + NADP+ in the cytosol. 4-methyl-3-oxo-hexanoyl-ACP NADP oxidoreductase, no gene assigned.
- 4-methyl-3-hydroxy-hexanoyl-ACP <=> 4-methyl-trans-hex-2-enoyl-ACP + H2O in the cytosol. 4-methyl-3-hydroxy-hexanoyl-ACP hydro-lyase, no gene assigned.
- 4-methyl-trans-hex-2-enoyl-ACP + H+ + NADPH <=> 4-methyl-hexanoyl-ACP + NADP+ in the cytosol. 4-methyl-trans-hex-2-enoyl-ACP NAD oxidoreductase A-specific, no gene assigned.
- 4-methyl-hexanoyl-ACP + H+ + Malonyl-[acyl-carrier protein] <=> 6-methyl-3-oxo-octanoyl-ACP + Acyl carrier protein + CO2 in the cytosol. 4-methyl-hexanoyl-ACP malonyl-acyl-carrier-protein C-acyltransferase decarboxylating, no gene assigned.
- 6-methyl-3-oxo-octanoyl-ACP + H+ + NADPH <=> 6-methyl-3-hydroxy-octanoyl-ACP + NADP+ in the cytosol. 6-methyl-3-oxo-octanoyl-ACP NADP oxidoreductase, no gene assigned.
- 6-methyl-3-hydroxy-octanoyl-ACP <=> 6-methyl-trans-oct-2-enoyl-ACP + H2O in the cytosol. 6-methyl-3-hydroxy-octanoyl-ACP hydro-lyase, no gene assigned.
- 6-methyl-trans-oct-2-enoyl-ACP + H+ + NADPH <=> 6-methyl-octanoyl-ACP + NADP+ in the cytosol. 6-methyl-trans-oct-2-enoyl-ACP NAD oxidoreductase A-specific, no gene assigned.
- 6-methyl-octanoyl-ACP + H+ + Malonyl-[acyl-carrier protein] <=> 8-methyl-3-oxo-decanoyl-ACP + Acyl carrier protein + CO2 in the cytosol. 6-methyl-octanoyl-ACP malonyl-acyl-carrier-protein C-acyltransferase decarboxylating, no gene assigned.
- 8-methyl-3-oxo-decanoyl-ACP + H+ + NADPH <=> 8-methyl-3-hydroxy-decanoyl-ACP + NADP+ in the cytosol. 8-methyl-3-oxo-decanoyl-ACP NADP oxidoreductase, no gene assigned.
- 8-methyl-3-hydroxy-decanoyl-ACP <=> 8-methyl-trans-dec-2-enoyl-ACP + H2O in the cytosol. 8-methyl-3-hydroxy-decanoyl-ACP hydro-lyase, no gene assigned.
- 8-methyl-trans-dec-2-enoyl-ACP + H+ + NADPH <=> 8-methyl-decanoyl-ACP + NADP+ in the cytosol. 8-methyl-trans-dec-2-enoyl-ACP NAD oxidoreductase A-specific, no gene assigned.
- 8-methyl-decanoyl-ACP + H+ + Malonyl-[acyl-carrier protein] <=> 3-Oxododecanoyl-[acyl-carrier protein] + Acyl carrier protein + CO2 in the cytosol. 8-methyl-decanoyl-ACP malonyl-acyl-carrier-protein C-acyltransferase decarboxylating, no gene assigned.
- 3-Oxododecanoyl-[acyl-carrier protein] + H+ + NADPH <=> 10-methyl-3-hydroxy-dodecanoyl-ACP + NADP+ in the cytosol. 10-methyl-3-oxo-dodecanoyl-ACP NADP oxidoreductase, no gene assigned.
- 10-methyl-3-hydroxy-dodecanoyl-ACP <=> 10-methyl-trans-dodec-2-enoyl-ACP + H2O in the cytosol. 10-methyl-3-hydroxy-dodecanoyl-ACP hydro-lyase, no gene assigned.
- 10-methyl-trans-dodec-2-enoyl-ACP + H+ + NADPH <=> 10-methyl-dodecanoyl-ACP + NADP+ in the cytosol. 10-methyl-trans-dodec-2-enoyl-ACP NAD oxidoreductase A-specific, no gene assigned.
- Acyl carrier protein + Isobutyryl-CoA <=> CoA + Isobutyryl-ACP in the cytosol. 2-methylpropionyl-CoA acyl-carrier-protein transferase, no gene assigned.
- H+ + Isobutyryl-ACP + Malonyl-[acyl-carrier protein] <=> 4-methyl-3-oxo-pentanoyl-ACP + Acyl carrier protein + CO2 in the cytosol. 2-methylpropionyl-ACP malonyl-acyl-carrier-protein C-acyltransferase decarboxylating, no gene assigned.
- 4-methyl-3-oxo-pentanoyl-ACP + H+ + NADPH <=> 4-methyl-3-hydroxy-pentanoyl-ACP + NADP+ in the cytosol. 4-methyl-3-oxo-pentanoyl-ACP NADP oxidoreductase, no gene assigned.
- 4-methyl-3-hydroxy-pentanoyl-ACP <=> 4-methyl-trans-pent-2-enoyl-ACP + H2O in the cytosol. 4-methyl-3-hydroxy-pentanoyl-ACP hydro-lyase, no gene assigned.
- 4-methyl-trans-pent-2-enoyl-ACP + H+ + NADPH <=> 4-methyl-pentanoyl-ACP + NADP+ in the cytosol. 4-methyl-trans-pent-2-enoyl-ACP NAD oxidoreductase A-specific, no gene assigned.
- 4-methyl-pentanoyl-ACP + H+ + Malonyl-[acyl-carrier protein] <=> 6-methyl-3-oxo-heptanoyl-ACP + Acyl carrier protein + CO2 in the cytosol. 4-methyl-pentanoyl-ACP malonyl-acyl-carrier-protein C-acyltransferase decarboxylating, no gene assigned.
- 6-methyl-3-oxo-heptanoyl-ACP + H+ + NADPH <=> 6-methyl-3-hydroxy-heptanoyl-ACP + NADP+ in the cytosol. 6-methyl-3-oxo-heptanoyl-ACP NADP oxidoreductase, no gene assigned.
- 6-methyl-3-hydroxy-heptanoyl-ACP <=> 6-methyl-trans-hept-2-enoyl-ACP + H2O in the cytosol. 6-methyl-3-hydroxy-heptanoyl-ACP hydro-lyase, no gene assigned.
- 6-methyl-trans-hept-2-enoyl-ACP + H+ + NADPH <=> 6-methyl-heptanoyl-ACP + NADP+ in the cytosol. 6-methyl-trans-hept-2-enoyl-ACP NAD oxidoreductase A-specific, no gene assigned.
- 6-methyl-heptanoyl-ACP + H+ + Malonyl-[acyl-carrier protein] <=> 8-methyl-3-oxo-nonanoyl-ACP + Acyl carrier protein + CO2 in the cytosol. 6-methyl-heptanoyl-ACP malonyl-acyl-carrier-protein C-acyltransferase decarboxylating, no gene assigned.
- 8-methyl-3-oxo-nonanoyl-ACP + H+ + NADPH <=> 8-methyl-3-hydroxy-nonanoyl-ACP + NADP+ in the cytosol. 8-methyl-3-oxo-nonanoyl-ACP NADP oxidoreductase, no gene assigned.
- 8-methyl-3-hydroxy-nonanoyl-ACP <=> 8-methyl-trans-non-2-enoyl-ACP + H2O in the cytosol. 8-methyl-3-hydroxy-nonanoyl-ACP hydro-lyase, no gene assigned.
- 8-methyl-trans-non-2-enoyl-ACP + H+ + NADPH <=> 8-methyl-nonanoyl-ACP + NADP+ in the cytosol. 8-methyl-trans-non-2-enoyl-ACP NAD oxidoreductase A-specific, no gene assigned.
- 8-methyl-nonanoyl-ACP + H+ + Malonyl-[acyl-carrier protein] <=> 10-methyl-3-oxo-undecanoyl-ACP + Acyl carrier protein + CO2 in the cytosol. 8-methyl-nonanoyl-ACP malonyl-acyl-carrier-protein C-acyltransferase decarboxylating, no gene assigned.
- 10-methyl-3-oxo-undecanoyl-ACP + H+ + NADPH <=> 10-methyl-3-hydroxy-undecanoyl-ACP + NADP+ in the cytosol. 10-methyl-3-oxo-undecanoyl-ACP NADP oxidoreductase, no gene assigned.
- 10-methyl-3-hydroxy-undecanoyl-ACP <=> 10-methyl-trans-undec-2-enoyl-ACP + H2O in the cytosol. 10-methyl-3-hydroxy-undecanoyl-ACP hydro-lyase, no gene assigned.
- 10-methyl-trans-undec-2-enoyl-ACP + H+ + NADPH <=> 10-methyl-undecanoyl-ACP + NADP+ in the cytosol. 10-methyl-trans-undec-2-enoyl-ACP NAD oxidoreductase A-specific, no gene assigned.
- Acyl carrier protein + Isovaleryl-CoA <=> CoA + Isovaleryl-ACP in the cytosol. 3-methylbutanoyl-CoA acyl-carrier-protein transferase, no gene assigned.
- H+ + Isovaleryl-ACP + Malonyl-[acyl-carrier protein] <=> 5-methyl-3-oxo-hexanoyl-ACP + Acyl carrier protein + CO2 in the cytosol. 3-methylbutanoyl-ACP malonyl-acyl-carrier-protein C-acyltransferase decarboxylating, no gene assigned.
- 5-methyl-3-oxo-hexanoyl-ACP + H+ + NADPH <=> 5-methyl-3-hydroxy-hexanoyl-ACP + NADP+ in the cytosol. 5-methyl-3-oxo-hexanoyl-ACP NADP oxidoreductase, no gene assigned.
- 5-methyl-3-hydroxy-hexanoyl-ACP <=> 5-methyl-trans-hex-2-enoyl-ACP + H2O in the cytosol. 5-methyl-3-hydroxy-hexanoyl-ACP hydro-lyase, no gene assigned.
- 5-methyl-trans-hex-2-enoyl-ACP + H+ + NADPH <=> 5-methyl-hexanoyl-ACP + NADP+ in the cytosol. 5-methyl-trans-hex-2-enoyl-ACP NAD oxidoreductase A-specific, no gene assigned.
- 5-methyl-hexanoyl-ACP + H+ + Malonyl-[acyl-carrier protein] <=> 7-methyl-3-oxo-octanoyl-ACP + Acyl carrier protein + CO2 in the cytosol. 5-methyl-hexanoyl-ACP malonyl-acyl-carrier-protein C-acyltransferase decarboxylating, no gene assigned.
- 7-methyl-3-oxo-octanoyl-ACP + H+ + NADPH <=> 7-methyl-3-hydroxy-octanoyl-ACP + NADP+ in the cytosol. 7-methyl-3-oxo-octanoyl-ACP NADP oxidoreductase, no gene assigned.
- 7-methyl-3-hydroxy-octanoyl-ACP <=> 7-methyl-trans-oct-2-enoyl-ACP + H2O in the cytosol. 7-methyl-3-hydroxy-octanoyl-ACP hydro-lyase, no gene assigned.
- 7-methyl-trans-oct-2-enoyl-ACP + H+ + NADPH <=> 7-methyl-octanoyl-ACP + NADP+ in the cytosol. 7-methyl-trans-oct-2-enoyl-ACP NAD oxidoreductase A-specific, no gene assigned.
- 7-methyl-octanoyl-ACP + H+ + Malonyl-[acyl-carrier protein] <=> 9-methyl-3-oxo-decanoyl-ACP + Acyl carrier protein + CO2 in the cytosol. 7-methyl-octanoyl-ACP malonyl-acyl-carrier-protein C-acyltransferase decarboxylating, no gene assigned.
- 9-methyl-3-oxo-decanoyl-ACP + H+ + NADPH <=> 9-methyl-3-hydroxy-decanoyl-ACP + NADP+ in the cytosol. 9-methyl-3-oxo-decanoyl-ACP NADP oxidoreductase, no gene assigned.
- 9-methyl-3-hydroxy-decanoyl-ACP <=> 9-methyl-trans-dec-2-enoyl-ACP + H2O in the cytosol. 9-methyl-3-hydroxy-decanoyl-ACP hydro-lyase, no gene assigned.
- 9-methyl-trans-dec-2-enoyl-ACP + H+ + NADPH <=> 9-methyl-decanoyl-ACP + NADP+ in the cytosol. 9-methyl-trans-dec-2-enoyl-ACP NAD oxidoreductase A-specific, no gene assigned.
- 9-methyl-decanoyl-ACP + H+ + Malonyl-[acyl-carrier protein] <=> 11-methyl-3-oxo-dodecanoyl-ACP + Acyl carrier protein + CO2 in the cytosol. 9-methyl-decanoyl-ACP malonyl-acyl-carrier-protein C-acyltransferase decarboxylating, no gene assigned.
- 11-methyl-3-oxo-dodecanoyl-ACP + H+ + NADPH <=> 11-methyl-3-hydroxy-dodecanoyl-ACP + NADP+ in the cytosol. 11-methyl-3-oxo-dodecanoyl-ACP NADP oxidoreductase, no gene assigned.
- 11-methyl-3-hydroxy-dodecanoyl-ACP <=> 11-methyl-trans-dodec-2-enoyl-ACP + H2O in the cytosol. 11-methyl-3-hydroxy-dodecanoyl-ACP hydro-lyase, no gene assigned.
- 11-methyl-trans-dodec-2-enoyl-ACP + H+ + NADPH <=> 11-methyl-dodecanoyl-ACP + NADP+ in the cytosol. 11-methyl-trans-dodec-2-enoyl-ACP NAD oxidoreductase A-specific, no gene assigned.
- Decanoyl-ACP (n-C10:0ACP) + H+ + Malonyl-[acyl-carrier protein] <=> 3-oxododecanoyl-acp + Acyl carrier protein + CO2 in the cytosol. 3-oxoacyl-[acyl-carrier-protein] synthase (n-C12:0), no gene assigned.
- (R)-3-Hydroxydodecanoyl-[acyl-carrier protein] + NADP+ <=> 3-oxododecanoyl-acp + H+ + NADPH in the cytosol. 3-oxoacyl-[acyl-carrier-protein] reductase (n-C12:0), no gene assigned.
- H+ + Malonyl-[acyl-carrier protein] + Myristoyl-ACP (n-C14:0ACP) <=> 3-oxohexadecanoyl-acp + Acyl carrier protein + CO2 in the cytosol. 3-oxoacyl-[acyl-carrier-protein] synthase (n-C16:0), no gene assigned.
- R-3-hydroxypalmitoyl-acyl-carrierprotein- + NADP+ <=> 3-oxohexadecanoyl-acp + H+ + NADPH in the cytosol. 3-oxoacyl-[acyl-carrier-protein] reductase (n-C16:0), no gene assigned.
- H+ + Hexanoyl-ACP (n-C6:0ACP) + Malonyl-[acyl-carrier protein] <=> 3-oxooctanoyl-acp + Acyl carrier protein + CO2 in the cytosol. 3-oxoacyl-[acyl-carrier-protein] synthase (n-C8:0), no gene assigned.
- R-3-Hydroxyoctanoyl-acyl-carrier protein + NADP+ <=> 3-oxooctanoyl-acp + H+ + NADPH in the cytosol. 3-oxoacyl-[acyl-carrier-protein] reductase (n-C8:0), no gene assigned.
- CoA + Myristoyl-ACP (n-C14:0ACP) <=> Acyl carrier protein + Tetradecanoyl-CoA (n-C14:0CoA) in the cytosol. Tetradecanoyl-ACP acyl-carrier-protein transferase, no gene assigned.
- Glycerol 3-phosphate + Tetradecanoyl-CoA (n-C14:0CoA) <=> 1-tetradecanoyl-sn-glycerol 3-phosphate + CoA in the cytosol. Glycerol-3-phosphate: acyl-coa acyltransferase C14:0 (EC 2.3.1.15), no gene assigned.
- R-3-Hydroxyoctanoyl-acyl-carrier protein <=> H2O + Trans-Oct-2-enoyl-[acyl-carrier protein] in the cytosol. 3-hydroxyacyl-[acyl-carrier-protein] dehydratase (n-C8:0), no gene assigned.
- NADP+ + R-3-Hydroxybutanoyl-acyl-carrier protein <=> Acetoacetyl-ACP + H+ + NADPH in the cytosol. 3R-3-Hydroxybutanoyl-acyl-carrier protein NADP oxidoreductase, no gene assigned.
- (S)-3-Methyl-2-oxopentanoate + H+ + Lipoamide <=> S-(2-Methylbutanoyl)-dihydrolipoamide + CO2 in the cytosol. 3-Methyl-2-oxopentanoate:lipoamide oxidoreductase(decarboxylating and acceptor-2-methylpropanoylating) (EC 1.2.4.4), no gene assigned.
- S-(2-Methylbutanoyl)-dihydrolipoamide + CoA <=> 2-Methylbutanoyl-CoA + Dihydrolipoamide in the cytosol. S-2-methylbutanoyl-CoA enzyme N6-dihydrolipoyllysine, no gene assigned.
- Dihydrolipoamide + Isobutyryl-CoA <=> S-(2-Methylpropanoyl)-dihydrolipoamide + CoA in the cytosol. 2-methylpropanoyl-CoA enzyme N6-dihydrolipoyllysine, no gene assigned.
- 3-Methyl-2-oxobutanoate + Lipoamide <=> S-(2-Methylpropanoyl)-dihydrolipoamide + CO2 in the cytosol. BKDA2, no gene assigned.
- S-(2-Methylpropanoyl)-dihydrolipoamide + CoA + H+ <=> Dihydrolipoamide + Isobutyryl-CoA in the cytosol. BKDC, no gene assigned.
- Dihydroxyacetone phosphate + H2O <=> Dihydroxyacetone + H+ + Phosphate in the cytosol. Alkaline phosphatase, no gene assigned.
- ATP + Holo-carboxylase + Bicarbonate <=> ADP + Carboxybiotin-carboxyl-carrier protein + H+ + Phosphate in the cytosol. Biotin-carboxyl-carrier-protein carbon-dioxide ligase ADP-forming, no gene assigned.
- D-Glucarate [extracellular space] <=> D-Glucarate [cytosol]. Transport by Glut-5 Transporter into Extracellular Space, no gene assigned.
- ATP + (R)-Glycerate <=> 3-Phospho-D-glycerate + ADP in the cytosol. Glycerate kinase, no gene assigned.
- Sn-Glycero-3-phosphocholine + H2O <=> Choline + Glycerol 3-phosphate + H+ in the extracellular space. Glycerophosphodiester phosphodiesterase (Glycerophosphocholine), no gene assigned.
- Glycerophosphoglycerol + H2O <=> Glycerol 3-phosphate + Glycerol + H+ in the extracellular space. Glycerophosphodiester phosphodiesterase (Glycerophosphoethanolamine), no gene assigned.
- Glycerophosphoserine + H2O <=> Glycerol 3-phosphate + H+ + L-Serine in the extracellular space. Glycerophosphodiester phosphodiesterase (Glycerophosphoserine), no gene assigned.
- Glycerophosphoglycerol [extracellular space] + H2O [cytosol] <=> Glycerol 3-phosphate [cytosol] + Glycerol [cytosol] + H+ [cytosol]. Glycerophosphodiester phosphodiesterase (Glycerophosphoglycerol), no gene assigned.
- ATP + Glycerol <=> ADP + Glycerol 3-phosphate in the cytosol. Glycerol kinase (reversible), no gene assigned.
- (R)-Glycerate + NAD+ <=> H+ + Hydroxypyruvate + NADH in the cytosol. Hydroxypyruvate reductase (NADH), no gene assigned.
- 10 H2O + 9 Triacylglycerol <=> 9 1,2-Diacyl-sn-glycerol + Arachidic acid + 2 Hexadecanoate (n-C16:0) + 2 Hexacosanoate n C260 + 4 Octadecanoate (n-C18:0) in the cytosol. LIPY, no gene assigned.
- H2O + NAD+ <=> AMP + NMN in the cytosol. NAD diphosphatase, peroxisomal, no gene assigned.
- 29 H+ + Hexacosanoyl-CoA + 5 Malonyl CoA + 5 (S)-Methylmalonyl-CoA + 20 NADPH <=> 10 CO2 + 11 CoA + 8 H2O + 20 NADP+ + PENTA-METHYL-TRICONTANOYL in the cytosol. PKS121, no gene assigned.
- CoA + PENTA-METHYL-TRICONTANOYL <=> H2O + PENTA-METHYL-TRICONTANOYL-COA in the cytosol. PKS122, no gene assigned.
- Trehalose dimycolate (alpha mycolate + methoxymycolate) + Trehalose dimycolate (alpha mycolate + methoxymycolate) + Trehalose <=> 2 H2O + Tetramycolyl hexaarabinoside (tdm2 + tdm4 + tre) (Mtb) in the cytosol. TMHAS5, no gene assigned.
- Trehalose dimycolate (alpha mycolate + ketomycolate) + Trehalose dimycolate (alpha mycolate + methoxymycolate) + Trehalose <=> 2 H2O + Tetramycolyl hexaarabinoside (tdm3 + tdm4 + tre) (Mtb) in the cytosol. TMHAS6, no gene assigned.
- Mycocerosic acid synthase + Palmitoyl-CoA (n-C16:0CoA) <=> CoA + Hexadecanoyl-MAS in the cytosol. MAS3, no gene assigned.
- 23 H+ + Hexadecanoyl-MAS + Malonyl CoA + 7 (S)-Methylmalonyl-CoA + 15 NADPH <=> 8 CO2 + 7 CoA + 7 H2O + Hydroxyphthioceranoyl-CoA + Mycocerosic acid synthase + 15 NADP+ in the cytosol. PKS2, no gene assigned.

Subsystem: Lipid Metabolism